CoA synthesis in Moraxella bovoculi 237
Subsystem of AGORA2 Moraxella bovoculi 237, a genome-scale metabolic model of Moraxella bovoculi 237, version 2.01. It holds 10 reactions and 7 genes.
Reactions are grouped by the subsystem they have in other AGORA2 strains.

reaction | equation | compartment | EC | gene rule | PMID
ACPS1: acyl-carrier protein synthase | apoprotein + CoA -> acyl carrier protein + H+ + adenosine 3,5-bismonophosphate(4-) | cytoplasm | 2.7.8.7 | - | -
MOHMT: 3-methyl-2-oxobutanoate hydroxymethyltransferase | 3-methyl-2-oxobutanoate + H2O + 5,10-Methylenetetrahydrofolate -> 2-Dehydropantoate + 5,6,7,8-Tetrahydrofolate | cytoplasm | 2.1.2.11 | MBO_RS08955 | -
DPRr: 2 dehydropantoate 2 reductase | 2-Dehydropantoate + H+ + NADPH <-> NADP+ + (R)-Pantoate | cytoplasm | 1.1.1.169 | MBO_RS04180 | -
PANTS: pantothenate synthase | beta-alanine + ATP + (R)-Pantoate -> AMP + H+ + (R)-Pantothenate + Diphosphate | cytoplasm | 6.3.2.1 | MBO_RS08960 | -
PNTK: Pantothenate Kinase | ATP + (R)-Pantothenate -> D-4-Phosphopantothenate + ADP + H+ | cytoplasm | 2.7.1.33 | MBO_RS06505 | -
PPNCL3: Phosphopantothenate-Cysteine Ligase | D-4-Phosphopantothenate + ATP + L-cysteine -> N-((R)-4-Phosphopantothenoyl)-L-cysteine + AMP + H+ + Diphosphate | cytoplasm | 6.3.2.-, 6.3.2.5 | MBO_RS05840 | -
PPCDC: Phosphopantothenoylcysteine Decarboxylase | N-((R)-4-Phosphopantothenoyl)-L-cysteine + H+ -> CO2 + Pantetheine 4-phosphate | cytoplasm | 4.1.1.36 | MBO_RS05840 and MBO_RS05840 | -
PTPAT: Phosphopantetheine Adenylyltransferase (Ec 2.7.7.3) | ATP + H+ + Pantetheine 4-phosphate -> Dephospho-CoA + Diphosphate | cytoplasm | - | MBO_RS08590 | -
DPCOAK: Dephospho Coenzyme A Kinase | ATP + Dephospho-CoA -> ADP + CoA + H+ | cytoplasm | 2.7.1.24 | MBO_RS09425 | -
r0671: (R)-4-Phosphopantothenate:L-Cysteine Ligase Ec:6.3.2.5 | D-4-Phosphopantothenate + CTP + L-cysteine -> N-((R)-4-Phosphopantothenoyl)-L-cysteine + CMP + H+ + Diphosphate | cytoplasm | 6.3.2.5 | MBO_RS05840 | -